Path2Models BMID000000140636: Glycerolipid metabolism
Organism: Bacteroides vulgatus (strain ATCC 8482 / DSM 1447 / NCTC 11154)
8 reactions and 11 genes.
The model assigns no subsystems; reactions are grouped by the KEGG pathway of their KEGG reaction, so a group may be only a fragment of its pathway. Arrows are two-way because the pipeline did not curate directions.

- H(+) + 3-phospho-D-glycerate + ADP ⇌ D-glycerate + ATP in the intracellular. ATP:(R)-glycerate 3-phosphotransferase (EC 2.7.1.31), encoded by BVU_RS08170 [BVU_1607] or MetaCyc_GH96_1604_MONOMER.
- 3-[alpha-D-galactosyl-(1->6)-beta-D-galactosyl]-1,2-diacyl-sn-glycerol + H2O ⇌ D-galactopyranose + 1,2-diacyl-3-beta-D-galactosyl-sn-glycerol in the intracellular. Digalactosyl-diacylglycerol galactohydrolase (EC 3.2.1.22), encoded by BVU_RS03740 [BVU_0736] or BVU_RS03790 [BVU_0746].
- a 1,2-diacylglycerol-3-phosphate + CoA ⇌ 1-acyl-sn-glycerol 3-phosphate + acyl-CoA in the intracellular. acyl-CoA:1-acyl-sn-glycerol-3-phosphate 2-O-acyltransferase (EC 2.3.1.51), encoded by BVU_RS11350 [BVU_2255] or MetaCyc_GH96_2250_MONOMER.
- CoA + 1-acyl-sn-glycerol 3-phosphate ⇌ acyl-CoA + sn-glycerol 3-phosphate(2-) in the intracellular. acyl-CoA:sn-glycerol-3-phosphate 1-O-acyltransferase (EC 2.3.1.15), no gene assigned.
- H(+) + sn-glycerol 3-phosphate(2-) + ADP ⇌ ATP + alditol in the intracellular. ATP:glycerol 3-phosphotransferase (EC 2.7.1.30), encoded by BVU_RS01825 [BVU_0357] or MetaCyc_GH96_356_MONOMER.
- H2O + sn-glycerol 3-phosphate(2-) ⇌ alditol + phosphate in the intracellular. sn-glycerol-3-phosphate phosphohydrolase (EC 3.1.3.21), encoded by BVU_RS01825 [BVU_0357].
- H(+) + a 1,2-diacylglycerol-3-phosphate + ADP ⇌ ATP + 1,2-diacyl-sn-glycerol in the intracellular. ATP:1,2-diacylglycerol 3-phosphotransferase (EC 2.7.1.107), encoded by BVU_RS13890 [BVU_2760] or MetaCyc_GH96_2754_MONOMER.
- 1,2-diacyl-sn-glycerol + phosphate ⇌ a 1,2-diacylglycerol-3-phosphate + H2O in the intracellular. 1,2-diacyl-sn-glycerol 3-phosphate phosphohydrolase (EC 3.1.3.4, 3.1.3.81), encoded by BVU_RS13890 [BVU_2760] or MetaCyc_GH96_3285_MONOMER.